One subsystem of BL (cumbof/muODE), a genome-scale metabolic model of an organism or community that the file does not name: 24 reactions and 8 genes.

1. D-Fructose-1,6-bisphosphate 1-phosphohydrolase, EC 3.1.3.11
   H2O + D-fructose-1,6-bisphosphate -> Phosphate + D-fructose-6-phosphate  (cytosol)
   Genes: CP001095_1_138

2. D-Fructose 6-phosphate:D-glyceraldehyde-3-phosphate glycolaldehyde transferase, EC 2.2.1.1
   D-fructose-6-phosphate + Glyceraldehyde3-phosphate <-> D-Erythrose4-phosphate + D-Xylulose5-phosphate  (cytosol)
   Genes: CP001095_1_1097

3. D-Ribulose-5-phosphate 3-epimerase, EC 5.1.3.1
   D-Ribulose5-phosphate <-> D-Xylulose5-phosphate  (cytosol)
   Genes: CP001095_1_1397

4. Sedoheptulose-7-phosphate:D-glyceraldehyde-3-phosphate glycolaldehyde transferase, EC 2.2.1.1
   Glyceraldehyde3-phosphate + Sedoheptulose7-phosphate <-> ribose-5-phosphate + D-Xylulose5-phosphate  (cytosol)
   Genes: CP001095_1_1097

5. D-ribose-5-phosphate aldose-ketose-isomerase, EC 5.3.1.6
   ribose-5-phosphate <-> D-Ribulose5-phosphate  (cytosol)
   Genes: CP001095_1_2251

6. D-ribose-5-phosphate aldose-ketose-isomerase, EC 5.3.1.6
   alpha-D-Ribose 5-phosphate <-> D-Ribulose5-phosphate  (cytosol)
   Genes: CP001095_1_2251

7. sedoheptulose-7-phosphate:D-glyceraldehyde-3-phosphate glycolaldehydetransferase, EC 2.2.1.1
   ribose-5-phosphate + Aminofructose 6-phosphate <-> Sedoheptulose7-phosphate + Iminoerythrose 4-phosphate  (cytosol)
   Genes: CP001095_1_1097

8. D-Sedoheptulose-7-phosphate:thiamin diphosphate glycolaldehydetransferase, EC 2.2.1.1
   TPP + Sedoheptulose7-phosphate <-> ribose-5-phosphate + 2-(1,2-Dihydroxyethyl)-TPP  (cytosol)
   Genes: CP001095_1_1097

9. D-xylulose-5-phosphate:thiamin diphosphate glycolaldehydetransferase, EC 2.2.1.1
   TPP + D-Xylulose5-phosphate <-> Glyceraldehyde3-phosphate + 2-(1,2-Dihydroxyethyl)-TPP  (cytosol)
   Genes: CP001095_1_1097

10. D-glyceraldehyde-3-phosphate aldose-ketose-isomerase, EC 5.3.1.1
   Glyceraldehyde3-phosphate <-> Glycerone-phosphate  (cytosol)
   Genes: CP001095_1_1089

11. D-fructose-1,6-bisphosphate D-glyceraldehyde-3-phosphate-lyase (glycerone-phosphate-forming), EC 4.1.2.13
   D-fructose-1,6-bisphosphate <-> Glycerone-phosphate + Glyceraldehyde3-phosphate  (cytosol)
   Genes: CP001095_1_119

12. Sedoheptulose 1,7-bisphosphate D-glyceraldehyde-3-phosphate-lyase, EC 4.1.2.13
   Sedoheptulose 1,7-bisphosphate <-> D-Erythrose4-phosphate + Glycerone-phosphate  (cytosol)
   Genes: CP001095_1_119

13. D-Fructose 1-phosphate D-glyceraldehyde-3-phosphate-lyase, EC 4.1.2.13
   D-fructose-1-phosphate <-> Glycerone-phosphate + D-Glyceraldehyde  (cytosol)
   Genes: CP001095_1_119

14. beta-D-fructose-1,6-bisphosphate D-glyceraldehyde-3-phosphate-lyase (glycerone-phosphate-forming), EC 4.1.2.13
   1,6-di-O-phosphonato-beta-D-fructofuranose <-> Glycerone-phosphate + Glyceraldehyde3-phosphate  (cytosol)
   Genes: CP001095_1_119

15. D-Glyceraldehyde-3-phosphate:NAD+ oxidoreductase(phosphorylating), EC 1.2.1.12
   Phosphate + NAD + Glyceraldehyde3-phosphate <-> H+ + NADH + 1,3-Bisphospho-D-glycerate  (cytosol)
   Genes: CP001095_1_900

16. D-Glyceraldehyde-3-phosphate:NADP+ oxidoreductase(phosphorylating), EC 1.2.1.13
   H+ + NADPH + 1,3-Bisphospho-D-glycerate -> Phosphate + NADP + Glyceraldehyde3-phosphate  (cytosol)
   Genes: CP001095_1_900

17. Sedoheptulose-7-phosphate:D-glyceraldehyde-3-phosphate glycolaldehyde transferase, EC 2.2.1.1
   Glyceraldehyde3-phosphate + Sedoheptulose7-phosphate <-> D-Xylulose5-phosphate + alpha-D-Ribose 5-phosphate  (cytosol)
   Genes: CP001095_1_1097

18. beta-D-Fructose 6-phosphate:D-glyceraldehyde-3-phosphate glycolaldehyde transferase, EC 2.2.1.1
   Glyceraldehyde3-phosphate + 6-O-phosphonato-beta-D-fructofuranose <-> D-Erythrose4-phosphate + D-Xylulose5-phosphate  (cytosol)
   Genes: CP001095_1_1097

19. sedoheptulose-7-phosphate:D-glyceraldehyde-3-phosphate glycolaldehydetransferase, EC 2.2.1.1
   Aminofructose 6-phosphate + alpha-D-Ribose 5-phosphate <-> Sedoheptulose7-phosphate + Iminoerythrose 4-phosphate  (cytosol)
   Genes: CP001095_1_1097

20. D-Sedoheptulose-7-phosphate:thiamin diphosphate glycolaldehydetransferase, EC 2.2.1.1
   TPP + Sedoheptulose7-phosphate <-> 2-(1,2-Dihydroxyethyl)-TPP + alpha-D-Ribose 5-phosphate  (cytosol)
   Genes: CP001095_1_1097

21. ATP:3-phospho-D-glycerate 1-phosphotransferase, EC 2.7.2.3
   ATP + 3-Phosphoglycerate <-> ADP + 1,3-Bisphospho-D-glycerate  (cytosol)
   Genes: CP001095_1_1088

22. beta-D-Fructose 1,6-bisphosphate 1-phosphohydrolase, EC 3.1.3.11
   H2O + 1,6-di-O-phosphonato-beta-D-fructofuranose -> Phosphate + 6-O-phosphonato-beta-D-fructofuranose  (cytosol)
   Genes: CP001095_1_138

23. Fructose-bisphosphatase, EC 3.1.3.11
   H2O + 1,6-di-O-phosphonato-beta-D-fructofuranose -> Phosphate + D-fructose-6-phosphate  (cytosol)
   Genes: CP001095_1_138

24. Ribulose Phosphate 3 Epimerase, EC 5.1.3.1
   L-ribulose-5-phosphate <-> L-Xylulose 5-phosphate  (cytosol)
   Genes: CP001095_1_1397

Genes: CP001095_1_138, CP001095_1_1089, CP001095_1_2251, CP001095_1_900, CP001095_1_1097, CP001095_1_119, CP001095_1_1088, CP001095_1_1397

Subsystem: Calvin-Benson-Bassham cycle